Polyprenyl Metabolism in an organism or community that the file does not name
Subsystem of SRR9220617.asm1 (Gibbons-Lab/2021_microbiome_course_data), a genome-scale metabolic model of an organism or community that the file does not name. It holds 6 reactions and 4 genes.
The model file names no subsystems; reactions are grouped by the subsystem or pathway that their identifiers have in BiGG, VMH, KEGG or MetaCyc, so a group may be only a fragment of its pathway.

1. HMEDS
   2-C-methyl-D-erythritol 2,4-cyclodiphosphate + 2 Reduced ferredoxin -> 2 Oxidized ferredoxin + H2O + Hmbpp c  (cytosol)
   Genes: k141_0_67

2. HMEDR
   2 H+ + Hmbpp c + NADH -> H2O + Isopentenyl diphosphate + NAD+  (cytosol)
   Genes: k141_86_195

3. Decaprenyl synthase (DPPS), EC 2.5.1.91
   Farnesyl diphosphate + 7 Isopentenyl diphosphate -> All trans Decaprenyl diphosphate + 7 Diphosphate  (cytosol)
   Genes: k141_124_170 or k141_86_335

4. Undecaprenyl-diphosphate synthase (UDPDPS)
   All trans Decaprenyl diphosphate + Isopentenyl diphosphate + H+ -> Diphosphate + Undecaprenyl diphosphate  (cytosol)
   Genes: k141_86_335

5. IPDPUDCT
   Geranylgeranyl diphosphate + 7 Isopentenyl diphosphate + H+ -> 7 Diphosphate + Undecaprenyl diphosphate  (cytosol)
   Genes: k141_86_335

6. 2C-methyl-D-erythritol 2,4 cyclodiphosphate dehydratase (MECDPDH)
   2-C-methyl-D-erythritol 2,4-cyclodiphosphate + H+ -> 1-hydroxy-2-methyl-2-(E)-butenyl 4-diphosphate + H2O  (cytosol)
   Genes: k141_0_67